Alternate Carbon source in an organism or community that the file does not name
Subsystem of iE2348C_1286 (pascalaldo/bigg_models_data), a genome-scale metabolic model of an organism or community that the file does not name. It holds 4 reactions and 6 genes.

reaction | equation | compartment | EC | gene rule | PMID
D Galactosamine transport via PEPPyr periplasm | Phosphoenolpyruvate [cytosol] + D Galactosamine [periplasm] -> D Galactosamine 6 phosphate [cytosol] + Pyruvate [cytosol] | several | - | E2348C_3420 and E2348C_3424 and E2348C_3425 and E2348C_3426 | -
N Acetyl D Galactosamine 6 phosphate isomerase | H2O + D Galactosamine 6 phosphate -> D Tagatose 6 phosphate + Ammonium | cytosol | 3.5.99, 5.3.1.- | E2348C_3427 | -
raffinose hydrolase | Raffinose + H2O -> Melibiose + D-Fructose | periplasm | 3.2.1.26 | E2348C_2556 | -
D Galactosamine 6 phosphate isomerase | H2O + N Acetyl D galactosamine 6 phosphate -> Ammonium + D Galactosamine 6 phosphate | cytosol | - | E2348C_3427 | -